One subsystem of Published model iTH366, a genome-scale metabolic model of an organism that the file does not name: 9 reactions and 8 genes.
The model file names no subsystems; reactions are grouped by the subsystem or pathway that their identifiers have in BiGG, VMH, KEGG or MetaCyc, so a group may be only a fragment of its pathway.

1. glycerol_kinase, EC 2.7.1.30
   ATP + Glycerol → ADP + Glycerol 3 phosphate + H  (cytosol)
   Genes: PF13_0269

2. 6-phosphofructokinase, EC 2.7.1.11, 2.7.1.144, 2.7.1.56
   ATP + D Tagatose 6 phosphate → ADP + H + D Tagatose 1 6 biphosphate  (cytosol)
   Genes: PF11_0294 or PFI0755c

3. Phosphoglucomutase, EC 5.4.2.2, 5.4.2.5, 5.4.2.8
   D Glucose 1 phosphate ⇌ D Glucose 6 phosphate  (cytosol)
   Genes: PF10_0122

4. hexokinase, EC 2.7.1.1, 2.7.1.4
   ATP + D_Fructose → ADP + D Fructose 6 phosphate + H  (cytosol)
   Genes: PFF1155w

5. Mannose-6-phosphate_isomerase, EC 5.3.1.8
   D Mannose 6 phosphate ⇌ D Fructose 6 phosphate  (cytosol)
   Genes: MAL8P1_156

6. Phosphomannomutase, EC 5.4.2.8
   D Mannose 1 phosphate ⇌ D Mannose 6 phosphate  (cytosol)
   Genes: PF10_0169

7. Deoxyribose-phosphate_aldolase, EC 4.1.2.4
   2 Deoxy D ribose 5 phosphate → Acetaldehyde + Glyceraldehyde 3 phosphate  (cytosol)
   Genes: PF10_0210

8. Ribose 1-phosphokinase
   ATP + alpha D Ribose 1 phosphate → ADP + H + D Ribose 1 5 bisphosphate  (cytosol)

9. gluconokinase, EC 2.7.1.12
   ATP + D_Gluconate → 6 Phospho D gluconate + ADP + H  (cytosol)
   Genes: PF13_0269

Genes: PF13_0269, PF11_0294, PFI0755c, PF10_0122, PFF1155w, MAL8P1_156, PF10_0169, PF10_0210

Subsystem: Alternate Carbon Metabolism